Glycerolipid metabolism in Lactiplantibacillus pentosus
Subsystem of Lactobacillus pentosus MP-10 (Tjmoutinho/Lactobacillus), a genome-scale metabolic model of Lactiplantibacillus pentosus. It holds 4 reactions and 12 genes.
The model file names no subsystems; reactions are grouped by the subsystem or pathway that their identifiers have in BiGG, VMH, KEGG or MetaCyc, so a group may be only a fragment of its pathway.

1. glycerol:NAD+ 2-oxidoreductase, EC 1.1.1.6
   NAD + Glycerol <-> NADH + H+ + Glycerone  (cytosol)
   Genes: 1028490_._4_._peg_._361 or 1028490_._4_._peg_._361

2. ATP:glycerol 3-phosphotransferase, EC 2.7.1.30
   ATP + Glycerol <-> ADP + H+ + Glycerol-3-phosphate  (cytosol)
   Genes: 1028490_._4_._peg_._1053 or 1028490_._4_._peg_._3024 or 1028490_._4_._peg_._608

3. Glycerol:NAD+ oxidoreductase, EC 1.1.1.-, 1.1.1.1, 1.1.1.21
   NAD + Glycerol <-> NADH + H+ + D-Glyceraldehyde  (cytosol)
   Genes: 1028490_._4_._peg_._1866 or 1028490_._4_._peg_._2022 or 1028490_._4_._peg_._3111 or 1028490_._4_._peg_._3200 or 1028490_._4_._peg_._3700 or 1028490_._4_._peg_._559

4. propane-1,3-diol:NAD+ 1-oxidoreductase, EC 1.1.1.202
   NAD + 1,3-Propanediol <-> NADH + H+ + 3-Hydroxypropanal  (cytosol)
   Genes: (1028490_._4_._peg_._3109 or 1028490_._4_._peg_._3110) or (1028490_._4_._peg_._3109 or 1028490_._4_._peg_._3110)

Genes: 1028490_._4_._peg_._361, 1028490_._4_._peg_._1053, 1028490_._4_._peg_._3024, 1028490_._4_._peg_._608, 1028490_._4_._peg_._1866, 1028490_._4_._peg_._2022, 1028490_._4_._peg_._3111, 1028490_._4_._peg_._3200, 1028490_._4_._peg_._3700, 1028490_._4_._peg_._559, 1028490_._4_._peg_._3109, 1028490_._4_._peg_._3110